One subsystem of output_orthofinder_from_HS (PaulineGHG/aucomana), a genome-scale metabolic model of an organism or community that the file does not name: 15 reactions and 7 genes.

1. 3-oxo-meristoyl-[acyl-carrier protein] reductase
   a 3-oxotetradecanoyl-[acp] + NADPH + H+ => a (3R)-3-hydroxytetradecanoyl-[acp] + NADP+  (cytosol)
   Genes: SF1097

2. trans-octadec-2-enoyl-[acyl-carrier-protein] reductase
   a (2E)-octadec-2-enoyl-[acp] + NADH + H+ => a stearoyl-[acp] + NAD+  (cytosol)
   Genes: SF1293

3. trans tetradec-2-enoyl-[acp] reductase
   a (2E)-tetradec-2-enoyl-[acp] + NADH + H+ => a myristoyl-[acp] + NAD+  (cytosol)
   Genes: SF1293

4. 3-oxo-palmitoyl-[acyl-carrier protein] synthase
   a myristoyl-[acp] + a malonyl-[acp] + H+ => a 3-oxohexadecanoyl-[acp] + CO2 + a soluble [acyl-carrier protein]  (cytosol)
   Genes: (SF1099) or (SF2399) or (SF1095)

5. 3-oxo-palmitoyl-[acyl-carrier protein] reductase
   NADPH + a 3-oxohexadecanoyl-[acp] + H+ => a (3R)-3-hydroxyhexadecanoyl-[acp] + NADP+  (cytosol)
   Genes: SF1097

6. trans hexadecenoyl-[acp] reductase
   a (2E)-hexadec-2-enoyl-[acp] + NADH + H+ => a palmitoyl-[acp] + NAD+  (cytosol)
   Genes: SF1293

7. 3-oxo-stearoyl-[acyl-carrier protein] synthase
   a palmitoyl-[acp] + a malonyl-[acp] + H+ => a 3-oxooctadecanoyl-[acp] + CO2 + a soluble [acyl-carrier protein]  (cytosol)
   Genes: (SF1099) or (SF2399) or (SF1095)

8. 3-oxo-stearoyl-[acyl-carrier protein] reductase
   a 3-oxooctadecanoyl-[acp] + NADPH + H+ => a (3R)-3-hydroxyoctadecanoyl-[acp] + NADP+  (cytosol)
   Genes: SF1097

9. trehalose-phosphatase
   6-O-α-mycolyl-trehalose 6-phosphate + H2O => α, α'-trehalose 6-α-mycolate + phosphate  (cytosol)
   Genes: SF1944

10. trehalose-phosphatase
   6-O-cis-methoxy-mycolyl-trehalose 6-phosphate + H2O => trehalose-cis-methoxy-mono-mycolate + phosphate  (cytosol)
   Genes: SF1944

11. trehalose-phosphatase
   6-O-trans-methoxy-mycolyl-trehalose 6-phosphate + H2O => trehalose-trans-methoxy-mono-mycolate + phosphate  (cytosol)
   Genes: SF1944

12. trehalose-phosphatase
   6-O-cis-keto-mycolyl-trehalose 6-phosphate + H2O => trehalose-cis-keto-mono-mycolate + phosphate  (cytosol)
   Genes: SF1944

13. trehalose-phosphatase
   6-O-trans-keto-mycolyl-trehalose 6-phosphate + H2O => trehalose-trans-keto-mono-mycolate + phosphate  (cytosol)
   Genes: SF1944

14. cis-cyclopropane-Δ19-37-hydroxy-38-methyl-C57:1-[acp] synthase
   S-adenosyl-L-methionine + a cis-delta19-37-methoxy-38-methyl-C57:1-[acp] => a cis-methoxy-C59-meroacyl-[acp] + S-adenosyl-L-homocysteine + H+  (cytosol)
   Genes: SF1689

15. cis-Δ21-39-hydroxy-40-methyl-C59:1-[acp] reductase
   S-adenosyl-L-methionine + a cis-delta21-39-oxo-40-methyl-C59:1-[acp] => a cis-keto-C60-meroacyl-[acp] + S-adenosyl-L-homocysteine + H+  (cytosol)
   Genes: SF1689

Genes: SF1097, SF1099, SF2399, SF1095, SF1293, SF1944, SF1689

Subsystem: mycolate biosynthesis